Organism: Bos taurus
Category: Metabolic

Summary
A triglyceride (TG, triacylglycerol, TAG, or triacylglyceride) is an ester derived from glycerol and three fatty acids. Triglycerides are the main constituents of body fat in humans and other animals, as well as vegetable fat. They are also present in the blood to enable the bidirectional transference of adipose fat and blood glucose from the liver, and are a major component of human skin oils (Wikipedia). De novo biosynthesis of triglycerides is also known as the phosphatidic acid pathway, and it is mainly associated with the liver and adipose tissue. All membrane-localized enzymes are coloured dark green in the image. First, dihydroxyacetone phosphate (or glycerone phosphate) from glycolysis is used by the cytosolic enzyme glycerol-3-phosphate dehydrogenase [NAD(+)] to synthesize sn-glycerol 3-phosphate. Second, the mitochondrial outer membrane enzyme glycerol-3-phosphate acyltransferase esterifies an acyl-group to the sn-1 position of sn-glycerol 3-phosphate to form 1-acyl-sn-glycerol 3-phosphate (lysophosphatidic acid or LPA). The next three steps are localized to the endoplasmic reticulum membrane. The enzyme 1-acyl-sn-glycerol-3-phosphate acyltransferase converts LPA into phosphatidic acid (1,2-diacyl-sn-glycerol 3-phosphate) by esterifying an acyl-group to the sn-2 position of the glycerol backbone. Next, magnesium-dependent phosphatidate phosphatase catalyzes the conversion of phosphatidic acid into diacylglycerol. Last, the enzyme diacylglycerol O-acyltransferase synthesizes triacylglycerol from diacylglycerol and a fatty acyl-CoA.

Proteins
Glycerol-3-phosphate dehydrogenase [NAD(+)], cytoplasmic (GPD1, Q5EA88); Dihydroxyacetone phosphate acyltransferase (GNPAT, A4IF87); Lipin 1 (LPIN1, E1BPE8); Diacylglycerol O-acyltransferase 1 (DGAT1, Q8MK44); 1-acyl-sn-glycerol-3-phosphate acyltransferase alpha (AGPAT1, Q95JH2)

Metabolites
Coenzyme A; DG(14:0/18:1(9Z)/0:0); Dihydroxyacetone phosphate; Glycerol 3-phosphate; Hydrogen Ion; LPA(14:0/0:0); Linoleoyl-CoA; NAD; NADH; Oleoyl-CoA; PA(14:0/18:1(9Z)); Phosphate; TG(14:0/18:1(9Z)/18:2(9Z,12Z)); Tetradecanoyl-CoA; Water

Reactions and transport
1. NADH + Dihydroxyacetone phosphate + Hydrogen Ion => NAD + Glycerol 3-phosphate; catalyst: Glycerol-3-phosphate dehydrogenase [NAD(+)], cytoplasmic (GPD1)
2. Tetradecanoyl-CoA + Glycerol 3-phosphate => Coenzyme A + LPA(14:0/0:0); catalyst: Dihydroxyacetone phosphate acyltransferase (GNPAT)
3. Transport: LPA(14:0/0:0) [Mitochondrial Outer Membrane] => LPA(14:0/0:0) [Endoplasmic Reticulum Membrane]
4. Oleoyl-CoA + LPA(14:0/0:0) => Coenzyme A + PA(14:0/18:1(9Z)); catalyst: 1-acyl-sn-glycerol-3-phosphate acyltransferase alpha (AGPAT1)
5. Water + PA(14:0/18:1(9Z)) => DG(14:0/18:1(9Z)/0:0) + Phosphate; catalyst: Lipin 1 (LPIN1)
6. Linoleoyl-CoA + DG(14:0/18:1(9Z)/0:0) => Coenzyme A + TG(14:0/18:1(9Z)/18:2(9Z,12Z)); catalyst: Diacylglycerol O-acyltransferase 1 (DGAT1)

Linked pathways
Glycolysis via Dihydroxyacetone phosphate

Pathway: De Novo Triacylglycerol Biosynthesis TG(14:0/18:1(9Z)/18:2(9Z,12Z)) (SMP0072835, PW073851)